One subsystem of AGORA2 Variovorax paradoxus 4MFCol3 1, a genome-scale metabolic model of Variovorax paradoxus 4MFCol3 1, version 2.01: 10 reactions and 6 genes.

1. 2-Aminoadipate Transaminase, Irreversible, EC 2.6.1.39
   L-2-aminoadipate(1-) + 2-Oxoglutarate <-> 2-oxoadipate(2-) + L-glutamate  (cytosol)
   Genes: D461_RS0107865

2. dihydrodipicolinate synthase, EC 4.3.3.7
   L-Aspartate 4-semialdehyde + Pyruvate -> 2,3-Dihydrodipicolinate + 2 H2O + H+  (cytosol)

3. Dihydrodipicolinate reductase (NADPH), reversible, EC 1.3.1.26
   2,3-Dihydrodipicolinate + H+ + NADPH <-> NADP+ + 2,3,4,5-Tetrahydrodipicolinate  (cytosol)

4. 2,3,4,5-Tetrahydrodipicolinate conversion to L-2-Amino-6-oxopimelate (spontaneous)
   H2O + H+ + 2,3,4,5-Tetrahydrodipicolinate -> L-2-Amino-6-oxopimelate  (cytosol)

5. L-2-Amino-6-oxopimelate conversion to 2,3,4,5-Tetrahydrodipicolinate (spontaneous)
   L-2-Amino-6-oxopimelate -> H2O + H+ + 2,3,4,5-Tetrahydrodipicolinate  (cytosol)

6. tetrahydrodipicolinate succinylase, EC 2.3.1.117
   H2O + Succinyl-CoA + 2,3,4,5-Tetrahydrodipicolinate -> CoA + N-Succinyl-2-L-amino-6-oxoheptanedioate  (cytosol)
   Genes: D461_RS0115785

7. succinyl-diaminopimelate desuccinylase, EC 3.5.1.18
   H2O + N-Succinyl-LL-2,6-diaminoheptanedioate -> LL-2,6-Diaminoheptanedioate + Succinate  (cytosol)
   Genes: D461_RS0115795

8. diaminopimelate epimerase, EC 5.1.1.7
   LL-2,6-Diaminoheptanedioate <-> meso-2,6-Diaminoheptanedioate  (cytosol)
   Genes: D461_RS0107175

9. diaminopimelate decarboxylase, EC 4.1.1.20
   meso-2,6-Diaminoheptanedioate + H+ -> CO2 + L-lysine  (cytosol)
   Genes: D461_RS0132630

10. lysine decarboxylase, EC 4.1.1.18
   H+ + L-lysine -> 1,5-Diaminopentane + CO2  (cytosol)
   Genes: D461_RS0115685

Subsystem: Lysine metabolism